Pathway: D-Amino acid metabolism - Burkholderia plantarii PG1
KEGG pathway bgp00470
Organism: Burkholderia plantarii PG1 (Prokaryotes > Bacteria > Betaproteobacteria > Burkholderia)
Genes are placed on KEGG's reference pathway by orthology. The organism may not use every step.
Class: Metabolism > Metabolism of other amino acids

Hydroxyproline degradation, trans-4-hydroxy-L-proline => 2-oxoglutarate (module M00948, complete in this genome):
Step 1: Hydroxyproline <=> cis-4-Hydroxy-D-proline (R03296, EC 5.1.1.8). Catalysed by 4-hydroxyproline epimerase: BGL_2c04710.
Step 2: cis-4-Hydroxy-D-proline => 1-Pyrroline-4-hydroxy-2-carboxylate. cis-4-Hydroxy-D-proline + Acceptor <=> 1-Pyrroline-4-hydroxy-2-carboxylate + Reduced acceptor (R11428, EC 1.5.99.-). Catalysed by D-hydroxyproline dehydrogenase subunit beta: BGL_2c04720; D-hydroxyproline dehydrogenase subunit alpha: BGL_2c04740; D-hydroxyproline dehydrogenase subunit gamma: BGL_2c04730.
Step 3: 1-Pyrroline-4-hydroxy-2-carboxylate => 2,5-Dioxopentanoate. 1-Pyrroline-4-hydroxy-2-carboxylate + H2O <=> 2,5-Dioxopentanoate + Ammonia (R02280, EC 3.5.4.22). Catalysed by 1-pyrroline-4-hydroxy-2-carboxylate deaminase: dapA1 (BGL_2c02600).
Step 4: 2,5-Dioxopentanoate => 2-Oxoglutarate. 2,5-Dioxopentanoate + NADP+ + H2O <=> 2-Oxoglutarate + NADPH + H+ (R00264, EC 1.2.1.26). Catalysed by 2,5-dioxopentanoate dehydrogenase: BGL_2c04620, BGL_2c24300.

Further reactions:
D-Ornithine <=> 5-Amino-2-oxopentanoic acid. D-Ornithine + 2-Oxo acid <=> 5-Amino-2-oxopentanoic acid + D-Amino acid (R02459, EC 2.6.1.21). Catalysed by D-alanine transaminase: dat (BGL_1c33860).
D-Arginine <=> 5-Guanidino-2-oxopentanoate. D-Arginine + 2-Oxo acid <=> 5-Guanidino-2-oxopentanoate + D-Amino acid (R02924, EC 2.6.1.21). Catalysed by D-alanine transaminase: dat.
L-Arginine <=> D-Arginine (R00567, EC 5.1.1.10). Catalysed by amino-acid racemase: BGL_1c26470.
L-Alanine <=> D-Alanine (R00401, EC 5.1.1.1). Catalysed by alanine racemase: BGL_1c24800, alr (BGL_2c23730).
D-Alanine <=> Pyruvate. D-Alanine + 2-Oxoglutarate <=> Pyruvate + D-Glutamate (R01148, EC 2.6.1.21). Catalysed by D-alanine transaminase: dat.
D-Alanine => D-Alanyl-D-alanine. ATP + 2 D-Alanine <=> ADP + Orthophosphate + D-Alanyl-D-alanine (R01150, EC 6.3.2.4). Catalysed by D-alanine-D-alanine ligase: ddlB (BGL_1c04510).
D-Alanine <=> Pyruvate. D-Amino acid + Pyruvate <=> 2-Oxo acid + D-Alanine (R01344, EC 2.6.1.21). Catalysed by D-alanine transaminase: dat.
L-Aspartate <=> D-Aspartate (R00491, EC 5.1.1.13). Catalysed by aspartate racemase: BGL_2c03140.
L-Glutamine <=> D-Glutamine (R00579, EC 5.1.1.10). Catalysed by amino-acid racemase: BGL_1c26470.
D-Glutamine => D-Glutamate. D-Glutamine + H2O <=> D-Glutamate + Ammonia (R01579, EC 3.5.1.2, 3.5.1.38). Catalysed by glutaminase: glsA (BGL_1c07090), glsA (BGL_2c24180); glutamin-(asparagin-)ase: ansB1 (BGL_1c06540).
D-Glutamate => UDP-N-acetylmuramoyl-L-alanyl-D-glutamate. ATP + UDP-N-acetylmuramoyl-L-alanine + D-Glutamate <=> ADP + Orthophosphate + UDP-N-acetylmuramoyl-L-alanyl-D-glutamate (R02783, EC 6.3.2.9). Catalysed by UDP-N-acetylmuramoylalanine--D-glutamate ligase: murD (BGL_1c04470).
D-Glutamate => N-Acetyl-D-glutamate. D-Glutamate + Acetyl-CoA <=> N-Acetyl-D-glutamate + CoA (R13096, EC 2.3.1.-). Catalysed by D-glutamate N-acetyltransferase: BGL_1c31560, BGL_2c15790.
L-Glutamate <=> D-Glutamate (R00260, EC 5.1.1.3). Catalysed by glutamate racemase: BGL_1c27170.
L-Serine <=> D-Serine (R00589, EC 5.1.1.10). Catalysed by amino-acid racemase: BGL_1c26470.
L-Ornithine <=> D-Ornithine (R00672, EC 5.1.1.10). Catalysed by amino-acid racemase: BGL_1c26470.
D-Phenylalanine => Phenylpyruvate. D-Phenylalanine + H2O + Quinone <=> Phenylpyruvate + Ammonia + Hydroquinone (R01374, EC 1.4.5.1). Catalysed by D-amino-acid dehydrogenase: dadA1 (BGL_1c06550), dadA2 (BGL_1c09330).
D-Phenylalanine <=> Phenylpyruvate. D-Phenylalanine + 2-Oxoglutarate <=> Phenylpyruvate + D-Glutamate (R01582, EC 2.6.1.21). Catalysed by D-alanine transaminase: dat.
L-Cysteine <=> D-Cysteine (R00903, EC 5.1.1.10). Catalysed by amino-acid racemase: BGL_1c26470.
L-Proline <=> D-Proline (R01255, EC 5.1.1.4). Catalysed by proline racemase: BGL_2c06360, prdF (BGL_2c21290).
LL-2,6-Diaminoheptanedioate <=> meso-2,6-Diaminoheptanedioate (R02735, EC 5.1.1.7). Catalysed by diaminopimelate epimerase: BGL_1c35560.
meso-2,6-Diaminoheptanedioate => L-Lysine. meso-2,6-Diaminoheptanedioate <=> L-Lysine + CO2 (R00451, EC 4.1.1.20). Catalysed by diaminopimelate decarboxylase: lysA (BGL_1c02900).
L-Lysine <=> D-Lysine (R00460, EC 5.1.1.10). Catalysed by amino-acid racemase: BGL_1c26470.
D-Lysine => 6-Amino-2-oxohexanoate. D-Lysine + 2-Oxo acid <=> 6-Amino-2-oxohexanoate + D-Amino acid (R02851, EC 2.6.1.21). Catalysed by D-alanine transaminase: dat.

Modules complete in this genome:
Hydroxyproline degradation, trans-4-hydroxy-L-proline => 2-oxoglutarate (M00948)
